One subsystem of Model Exported from COBRA Toolbox (kelseymbLAB/Chang-Lab-Protocols), a genome-scale metabolic model of an organism or community that the file does not name: 11 reactions.

reaction | equation | compartment | EC | gene rule | PMID
Various ACPs to Generalized ACP | Oleoyl-[acyl-carrier protein] + Hexadecenoyl-[acyl-carrier protein] + ﻿cis-tetradec-7-enoyl-[acyl-carrier protein] (n-C14:1) + ﻿cis-hexadec-9-enoyl-[acyl-carrier protein] (n-C16:1) + 3 Oxooctadecanoyl acp => Acyl-[acyl-carrier protein] | cytosol | - | - | -
e-Cofactor reaction | 0.1003 NAD+ + 0.0896 NADP+ + 0.0868583 CoA + 0.0848663 FAD + 0.2698 Pyridoxal 5-phosphate + 0.16732 S-Adenosyl-L-methionine + 0.2969 Reduced glutathione + 0.0490004 FMN + 0.2512 Thiamine diphosphate + 0.1497 5,6,7,8-Tetrahydrofolate + 0.2729 Biotin + 0.0422 Adenosylcobalamin + 0.1771 Riboflavin + 0.3041 (R)-Pantothenate + 0.0719 Undecaprenyl diphosphate => Cofactor | cytosol | - | - | -
curated Biomass | 27.4 H2O + 27.4 ATP + 0.063 e-DNA + 0.079 e-Lipid + 0.308 e-Protein + 0.297 e-RNA + 0.059 e-Lipoteichoic acid + 0.087 e-Peptidoglycan + 0.081 e-Exopolysaccharide + 0.026 Cofactor => 27.4 ADP + 27.4 Phosphate + e-Biomass | cytosol | - | - | -
e-DNA reaction | 0.859496 DATP + 0.75439 DGTP + 0.757081 DCTP + 0.86628 DTTP => 3.23725 Diphosphate + e-DNA | cytosol | - | - | -
e-EPS reaction | 1.03935 UDPglucose + 0.252621 UDP-N-acetyl-D-glucosamine + 2.13645 UDPgalactose + 1.11875 dTDP-L-rhamnose => 2.90875 UDP + 0.519677 UMP + 1.11875 DTDP + e-Exopolysaccharide | cytosol | - | - | -
0.814 phosphatidylglycerol + 0.048 cardiolipin + 0.323 lysophosphatidylglycerol => 1 LIP | 0.833006 Phosphatidylglycerol L rhamnosus + 0.0490004 Cardiolipin L rhamnosus + 0.330752 1 lysyl phosphatidyl glycerol L rhamnosus => e-Lipid | cytosol | - | - | -
e-Peptidoglycan reaction | 1.00763 L-Alanine + 1.00763 UDP-N-acetyl-D-glucosamine + 1.00763 L-Lysine + 1.51145 D-Alanine + 1.00763 D-Glutamate + 1.00763 D-Aspartate + 1.00763 UDP-N-acetylmuramate => 7.5572 H2O + 2.0153 UDP + e-Peptidoglycan | cytosol | - | - | -
e-Protein reaction | 0.404625 L-Lysine-tRNA (Lys) + 1.00581 L-Leucyl-tRNA(Leu) + 0.448945 L-Arginyl-tRNA(Arg) + 0.473412 L-Glutaminyl-tRNA(Gln) + 0.668678 Glycyl-tRNA(Gly) + 0.260568 L-Methionyl-tRNA (Met) + 0.547228 L-Seryl-tRNA(Ser) + 0.69812 L-Valyl-tRNA(Val) + 0.409906 L-Prolyl-tRNA(Pro) + 0.318522 L-Tyrosyl-tRNA(Tyr) + 0.409601 L-Aspartyl-tRNA(Asp) + 0.306779 L-Glutamyl-tRNA(Glu) + 0.231701 L-Histidyl-tRNA(His) + 0.638577 L-Threonyl-tRNA(Thr) + 0.0413085 L-Cysteinyl-tRNA(Cys) + 0.629604 L-Isoleucyl-tRNA(Ile) + 0.394735 L-Asparaginyl-tRNA(Asn) + 0.41562 L-Phenylalanyl-tRNA(Phe) + 0.109641 L-Tryptophanyl-tRNA(Trp) + 0.524332 L-Alanyl-tRNA(Ala) => 8.93772 H2O + 0.318522 TRNA(Tyr) + 0.524332 TRNA(Ala) + 0.448945 TRNA(Arg) + 0.394735 TRNA(Asn) + 0.409601 TRNA(Asp) + 0.0413085 TRNA(Cys) + 0.473412 TRNA(Gln) + 0.306779 TRNA (Glu) + 0.668678 TRNA(Gly) + 0.231701 TRNA(His) + 0.629604 TRNA(Ile) + 1.00581 TRNA(Leu) + 0.404625 TRNA(Lys) + 0.260568 TRNA(Met) + 0.41562 TRNA(Phe) + 0.409906 TRNA(Pro) + 0.547228 TRNA(Ser) + 0.638577 TRNA(Thr) + 0.109641 TRNA(Trp) + 0.69812 TRNA(Val) + e-Protein | cytosol | - | - | -
e-RNA reaction | 0.759142 ATP + 0.926741 GTP + 0.722688 CTP + 0.694865 UTP => 3.10344 Diphosphate + e-RNA | cytosol | - | - | -
Galactosylglucosyldiacylglycerol + UDP-glucose => UDP + Glycolipid | UDPglucose + Galactosylglucosyldiacylglycerol => UDP + H+ + D-Glc-(1,6)-alpha-D-Gal-(1,2)-alpha-D-Glc-(1,3)-1,2-diacylglycerol | cytosol | - | - | -
e-Lipoteichoic acid reaction | 3.57314 D-Alanine + 0.0776939 D-Glc-(1,6)-alpha-D-Gal-(1,2)-alpha-D-Glc-(1,3)-1,2-diacylglycerol + 4.08947 Phosphatidylglycerol L rhamnosus => 8.46786 H2O + 4.89471 1,2-Diacyl-sn-glycerol + e-Lipoteichoic acid | cytosol | - | - | -

Subsystem: Biomass and maintenance functions